Peptidoglycan biosynthesis in Ligilactobacillus aviarius
Subsystem of Lactobacillus aviarius strain UMNLAv2 (Tjmoutinho/Lactobacillus), a genome-scale metabolic model of Ligilactobacillus aviarius. It holds 7 reactions and 4 genes.
The model file names no subsystems; reactions are grouped by the subsystem or pathway that their identifiers have in BiGG, VMH, KEGG or MetaCyc, so a group may be only a fragment of its pathway.

- ATP + L-Lysine + UDP-N-acetylmuramoyl-L-alanyl-D-glutamate ⇌ ADP + Phosphate + H+ + UDP-N-acetylmuramoyl-L-alanyl-D-glutamyl-L-lysine in the cytosol. UDP-N-acetylmuramoyl-L-alanyl-D-glutamate:L-lysine gamma-ligase (ADP-forming) (EC 6.3.2.7), encoded by 1606__SBML_DOT4SBML_DOT__peg_._878.
- H2O + Bactoprenyl diphosphate → Phosphate + 2 H+ + Undecaprenylphosphate in the cytosol. Undecaprenyl-diphosphate phosphohydrolase (EC 3.6.1.27), no gene assigned.
- Undecaprenylphosphate + UDPMurAc(oyl-L-Ala-D-gamma-Glu-L-Lys-D-Ala-D-Ala) ⇌ UMP + MurAc(oyl-L-Ala-D-gamma-Glu-L-Lys-D-Ala-D-Ala)-diphospho- undecaprenol in the cytosol. UDPMurAc(oyl-L-Ala-D-gamma-Glu-L-Lys-D-Ala-D-Ala):undecaprenyl-phosphate phospho-N-acetylmuramoyl-pentapeptide-transferase (EC 2.7.8.13), encoded by 1606__SBML_DOT4SBML_DOT__peg_._1258.
- Undecaprenylphosphate + UDP-N-acetylmuramoyl-L-alanyl-D-glutamyl-6-carboxy-L-lysyl-D-alanyl- D-alanine ⇌ UMP + Undecaprenyl-diphospho-N-acetylmuramoyl-L-alanyl-D-glutamyl-meso-2-6-diaminopimeloyl-D-alanyl-D-alanine in the cytosol. UDP-N-acetylmuramoyl-L-alanyl-gamma-D-glutamyl-meso-2,6-diaminopimeloyl-D-alanyl-D-alanine:undecaprenyl-phosphate phospho-N-acetylmuramoyl-pentapeptide-transferase (EC 2.7.8.13), encoded by 1606__SBML_DOT4SBML_DOT__peg_._1258.
- UDP-N-acetylglucosamine + Undecaprenyl-diphospho-N-acetylmuramoyl-L-alanyl-D-glutamyl-meso-2-6-diaminopimeloyl-D-alanyl-D-alanine ⇌ UDP + Undecaprenyl-diphospho-N-acetylmuramoyl--N-acetylglucosamine-L-ala-D-glu-meso-2-6-diaminopimeloyl-D-ala-D-ala in the cytosol. UDP-N-acetyl-D-glucosamine:undecaprenyl-diphospho-N-acetylmuramoyl-L-alanyl-gamma-D-glutamyl-meso-2,6-diaminopimeloyl-D-alanyl-D-alanine 4-beta-N-acetylglucosaminlytransferase (EC 2.4.1.227), encoded by 1606__SBML_DOT4SBML_DOT__peg_._1256.
- UDP-N-acetylglucosamine + MurAc(oyl-L-Ala-D-gamma-Glu-L-Lys-D-Ala-D-Ala)-diphospho- undecaprenol ⇌ UDP + Undecaprenyl-diphospho-N-acetylmuramoyl-(N-acetylglucosamine)-L-alanyl-gamma-D-glutamyl-L-lysyl-D-alanyl-D-alanine in the cytosol. UDP-N-acetyl-D-glucosamine:N-acetyl-alpha-D-muramyl(oyl-L-Ala-gamma-D-Glu-L-Lys-D-Ala-D-Ala)-diphosphoundecaprenol 4-beta-N-acetylglucosaminlytransferase (EC 2.4.1.227), encoded by 1606__SBML_DOT4SBML_DOT__peg_._1256.
- ATP + NH3 + Undecaprenyl-diphospho-N-acetylmuramoyl-(N-acetylglucosamine)-L-alanyl-gamma-D-glutamyl-L-lysyl-D-alanyl-D-alanine → ADP + Phosphate + H+ + Undecaprenyl-diphospho-N-acetylmuramoyl-(N-acetylglucosamine)-L-alanyl-D-isoglutaminyl-L-lysyl-D-alanyl-D-alanine in the cytosol. Undecaprenyl-diphospho-N-acetylmuramoyl-(N-acetylglucosamine)-L-alanyl-gamma-D-glutamyl-L-lysyl-D-alanyl-D-alanine:ammonia ligase (ADP-forming) (EC 6.3.5.-), encoded by 1606__SBML_DOT4SBML_DOT__peg_._220.

Genes: 1606__SBML_DOT4SBML_DOT__peg_._1256, 1606__SBML_DOT4SBML_DOT__peg_._1258, 1606__SBML_DOT4SBML_DOT__peg_._878, 1606__SBML_DOT4SBML_DOT__peg_._220